One subsystem of 407148.6 (emmamglass/PATHGENN), a genome-scale metabolic model of Campylobacter jejuni subsp. jejuni 81116: 23 reactions and 20 genes.
The model file names no subsystems; reactions are grouped by the subsystem or pathway that their identifiers have in BiGG, VMH, KEGG or MetaCyc, so a group may be only a fragment of its pathway.
Identifiers like hdi:HDIA_0807 are KEGG genes, often of other species, which seem to stand in for this genome's matching genes.

1. Proline Racemase, EC 5.1.1.4
   L-Proline -> D-Proline  (cytosol)
   Genes: hdi:HDIA_0807

2. Urea-1-carboxylate amidohydrolase, EC 3.5.1.54
   Allophanate + H2O + 3 H+ -> 2 CO2 + 2 NH3  (cytosol)
   Genes: acb:A1S_1269 or rru:Rru_A1505

3. 2-N-acetyl-L-ornithine:2-oxoglutarate 5-aminotransferase, EC 2.6.1.11
   N-Acetylornithine + 2-Oxoglutarate <-> 2-Acetamido-5-oxopentanoate + L-Glutamate  (cytosol)
   Genes: cjv:MTVDSCj20_0205

4. ATP-L-glutamate 5-phosphotransferase, EC 2.7.2.11
   ATP + L-Glutamate <-> ADP + L-Glutamyl 5-phosphate  (cytosol)
   Genes: cje:Cj0097

5. Glutamate-5-Semialdehyde Dehydrogenase, Glyoxysome, EC 1.2.1.41
   L-Glutamyl 5-phosphate + NADPH + H+ -> L-Glutamate5-semialdehyde + NADP + Phosphate  (cytosol)
   Genes: cju:C8J_0519

6. L-Glutamate 5-semialdehyde:NAD+ oxidoreductase, EC 1.2.1.88, 1.5.1.12
   H2O + NAD + L-Glutamate5-semialdehyde <-> NADH + L-Glutamate + 2 H+  (cytosol)
   Genes: cju:C8J_1406

7. Amino-Acid N-Acetyltransferase, EC 2.3.1.1
   Acetyl-CoA + L-Glutamate -> N-Acetyl-L-glutamate + CoA + H+  (cytosol)
   Genes: cjj:CJJ81176_0250

8. ACETYLGLUTKIN-RXN, EC 2.7.2.8
   ATP + N-Acetyl-L-glutamate <-> n-acetylglutamyl-phosphate + ADP  (cytosol)
   Genes: cju:C8J_0204

9. N-Acetyl-G-Glutamyl-Phosphate Reductase, Irreversible, Mitochondrial, EC 1.2.1.38
   NADPH + H+ + n-acetylglutamyl-phosphate <-> NADP + Phosphate + 2-Acetamido-5-oxopentanoate  (cytosol)
   Genes: cju:C8J_0202

10. L-erythro-4-Hydroxyglutamate:2-oxoglutarate aminotransferase, EC 2.6.1.1, 2.6.1.23
   (2S,4R)-2-amino-4-hydroxypentanedioate + 2-Oxoglutarate <-> (2R)-2-hydroxy-4-oxopentanedioate + L-Glutamate  (cytosol)
   Genes: cju:C8J_0713

11. L-erythro-4-Hydroxyglutamate:NAD+ oxidoreductase, EC 1.5.1.12, 1.5.99.8
   4-Hydroxy-L-glutamate + NADH + 2 H+ <-> L-4-Hydroxyglutamatesemialdehyde + H2O + NAD  (cytosol)
   Genes: cju:C8J_1406

12. 4-Guanidinobutanamide amidohydrolase, EC 3.5.1.4
   4-Guanidinobutanamide + H2O -> 4-Guanidinobutanoate + NH3  (cytosol)
   Genes: lagg:B0E33_10030 or vei:Veis_0353

13. ARGDC, EC 4.1.1.19
   L-Arginine + H+ <-> CO2 + Agmatine  (cytosol)
   Genes: cju:C8J_0715

14. AGMATINE-DEIMINASE-RXN, EC 3.5.3.12
   Agmatine + H2O -> NH3 + N-Carbamoylputrescine  (cytosol)
   Genes: cju:C8J_0892

15. N-Carbamoylputrescine amidohydrolase, EC 3.5.1.53
   N-Carbamoylputrescine + H2O + 2 H+ -> CO2 + NH3 + Putrescine  (cytosol)
   Genes: cju:C8J_0890

16. Acetyl-Coa:Putrescine N-Acetyltransferase, EC 2.3.1.57
   Putrescine + Acetyl-CoA -> N-Acetylputrescine + CoA + H+  (cytosol)
   Genes: fnu:FN1057

17. Carbamoyl-phosphate:L-ornithine carbamoyltransferase, EC 2.1.3.3
   Ornithine + Carbamoylphosphate -> Phosphate + H+ + Citrulline  (cytosol)
   Genes: cju:C8J_0931

18. 1-pyrroline-5-carboxylate reductase, EC 1.5.1.2
   NADP + L-Proline <-> NADPH + 2 H+ + 1-Pyrroline-5-carboxylate  (cytosol)
   Genes: cjv:MTVDSCj20_1080

19. 1-pyrroline-5-carboxylate reductase, EC 1.5.1.2
   NAD + L-Proline <-> NADH + 2 H+ + 1-Pyrroline-5-carboxylate  (cytosol)
   Genes: cjv:MTVDSCj20_1080

20. HPROa, EC 1.5.1.2
   trans-4-Hydroxy-L-proline + NAD <-> 3-Hydroxy-L-1-pyrroline-5-carboxylate + NADH + 2 H+  (cytosol)
   Genes: cjv:MTVDSCj20_1080

21. L-hydroxyproline dehydrogenase (NADP), EC 1.5.1.2
   NADP + trans-4-Hydroxy-L-proline <-> NADPH + 2 H+ + 3-Hydroxy-L-1-pyrroline-5-carboxylate  (cytosol)
   Genes: cjv:MTVDSCj20_1080

22. carboxyspermidine carboxy-lyase (spermidine-forming), EC 4.1.1.-, 4.1.1.96
   (2S)-2-amino-5-[(3-aminopropyl)amino]pentanoate + H+ -> CO2 + Spermidine  (cytosol)
   Genes: cju:C8J_1418

23. carboxynorspermidine carboxy-lyase (norspermidine-forming), EC 4.1.1.-, 4.1.1.96
   (2S)-2-amino-4-[(3-aminopropyl)amino]butanoate + H+ -> Bis(3-aminopropyl)amine + CO2  (cytosol)
   Genes: cju:C8J_1418

Subsystem: Arginine and proline metabolism